One subsystem of Generated by homology with MetaCyc database (JunGeng/Microbiota-D3), a genome-scale metabolic model of Lachnospiraceae bacterium: 8 reactions and 4 genes.

- 3-oxohexadecanoyl-acp + NADPH + H+ -> NADP+ + O-(S-3R-hydroxyhexadecanoylpantetheine-4'-phosphoryl)-L-serine residue in the system. (R)-3-hydroxypalmitoyl-[acyl-carrier-protein]:NADP+ oxidoreductase;(R)-3-hydroxypalmitoyl-[acp] reductase (EC 2.3.1.86, 2.3.1.85, 1.1.1.100), encoded by WP_009255270.1.
- 3-Oxohexanoyl-[acp] + NADPH + H+ -> NADP+ + D-3-Hydroxyhexanoyl-[acp] in the system. (R)-3-hydroxyhexanoyl-[acyl-carrier-protein]:NADP+ oxidoreductase;(R)-3-hydroxyhexanoyl-[acp] reductase (EC 2.3.1.86, 2.3.1.85, 1.1.1.100), encoded by WP_009255270.1.
- Acetoacetyl-ACP + NADPH + H+ -> Beta-3-hydroxybutyryl-ACPs + NADP+ in the system. acetoacetyl-[acp] reductase;acetoacyl-[acp] reductase;acetoacetyl-[acyl-carrier-protein]:NADPH+ oxidoreductase;acetoacetyl-[acyl-carrier protein] reductase;3-oxoacyl-[acyl-carrier-protein] reductase (EC 2.3.1.86, 2.3.1.85, 1.1.1.100), encoded by WP_009253731.1 or WP_009254853.1 or WP_009255270.1.
- 3-oxododecanoyl-acp + NADPH + H+ -> NADP+ + D-3-Hydroxydodecanoyl-[acp] in the system. (R)-3-hydroxydodecanoyl-[acp] reductase;(R)-3-hydroxydodecanoyl-[acyl-carrier-protein]:NADP+ oxidoreductase (EC 2.3.1.86, 2.3.1.85, 1.1.1.100), encoded by WP_009255270.1.
- 3-oxodecanoyl-acp + NADPH + H+ -> (R)-3-Hydroxydecanoyl-[acyl-carrier protein] + NADP+ in the system. (R)-3-hydroxydecanoyl-[acp] reductase;(R)-3-hydroxydecanoyl-[acyl-carrier-protein]:NADP+ oxidoreductase (EC 2.3.1.86, 2.3.1.85, 1.1.1.100), encoded by WP_009255270.1.
- (R)-3-Hydroxydecanoyl-[acyl-carrier protein] -> O-(S-2E-decenoylpantetheine-4'-phosphoryl)-L-serine residue + H2O in the system. (R)3-hydroxydecenoyl-[acp]-[acyl-carrier protein]hydro-lyase (trans-Delta2-decenoyl-[acyl-carrier-protein]-forming);(R)-3-hydroxydecanoyl-[acp] dehydratase;(3R)-3-hydroxydecanoyl-[acyl-carrier protein] dehydratase;3-hydroxydecanoyl-[acp] dehydrase;(3R)-3-hydroxydecanoyl-[acp] dehydratase;3-hydroxydecanoyl-[acyl-carrier-protein] dehydratase (EC 2.3.1.86, 2.3.1.85, 4.2.1.59), encoded by WP_009254851.1.
- 3-oxooctanoyl-acp + NADPH + H+ -> 3-Hydroxy-octanoyl-ACPs + NADP+ in the system. (R)-3-hydroxyoctanoyl-[acyl-carrier-protein]:NADP+ oxidoreductase;(R)-3-hydroxyoctanoyl-[acp] reductase (EC 2.3.1.86, 2.3.1.85, 1.1.1.100), encoded by WP_009255270.1.
- 3-oxotetradecanoyl-acp + NADPH + H+ -> NADP+ + HMA in the system. (R)-3-hydroxymyristoyl-[acp] reductase;(R)-3-hydroxymyristoyl-[acyl-carrier-protein]:NADP+ oxidoreductase (EC 2.3.1.86, 2.3.1.85, 1.1.1.100), encoded by WP_009255270.1.

Genes: WP_009255270.1, WP_009254851.1, WP_009253731.1, WP_009254853.1

Subsystem: palmitate biosynthesis II (bacteria and plants)